A KEGG organism pathway
Organism: Pseudomonas aeruginosa PA1R (Prokaryotes > Bacteria > other Gammaproteobacteria > Pseudomonas)
Derived from the reference map by orthology, which does not show that the pathway is active here.

## Reaction sequence 1
(1) D-Erythrose 4-phosphate <=> 4-Phospho-D-erythronate. D-Erythrose 4-phosphate + NAD+ + H2O <=> 4-Phospho-D-erythronate + NADH + H+ (R01825, EC 1.2.1.72). Catalysed by D-erythrose 4-phosphate dehydrogenase: PA1R_gp4062.
(2) 4-Phospho-D-erythronate <=> 2-Oxo-3-hydroxy-4-phosphobutanoate. 4-Phospho-D-erythronate + NAD+ <=> 2-Oxo-3-hydroxy-4-phosphobutanoate + NADH + H+ (R04210, EC 1.1.1.290). Catalysed by erythronate-4-phosphate dehydrogenase: PA1R_gp4977.
(3) 2-Oxo-3-hydroxy-4-phosphobutanoate <=> O-Phospho-4-hydroxy-L-threonine. O-Phospho-4-hydroxy-L-threonine + 2-Oxoglutarate <=> 2-Oxo-3-hydroxy-4-phosphobutanoate + L-Glutamate (R05085, EC 2.6.1.52). Catalysed by phosphoserine aminotransferase: PA1R_gp0998.
(4) O-Phospho-4-hydroxy-L-threonine => 2-Amino-3-oxo-4-phosphonooxybutyrate. O-Phospho-4-hydroxy-L-threonine + NAD+ <=> 2-Amino-3-oxo-4-phosphonooxybutyrate + NADH + H+ (R05681, EC 1.1.1.262). Catalysed by 4-hydroxythreonine-4-phosphate dehydrogenase: PA1R_gp4104, PA1R_gp5683.
(5) 2-Amino-3-oxo-4-phosphonooxybutyrate => 3-Amino-2-oxopropyl phosphate. 2-Amino-3-oxo-4-phosphonooxybutyrate <=> 3-Amino-2-oxopropyl phosphate + CO2 (R07406, EC 1.1.1.262). Catalysed by 4-hydroxythreonine-4-phosphate dehydrogenase: PA1R_gp4104, PA1R_gp5683.
(6) 3-Amino-2-oxopropyl phosphate => Pyridoxine phosphate. 3-Amino-2-oxopropyl phosphate + 1-Deoxy-D-xylulose 5-phosphate <=> Pyridoxine phosphate + Orthophosphate + 2 H2O (R05838, EC 2.6.99.2). Catalysed by pyridoxine 5-phosphate synthase: PA1R_gp4266.
(7) Pyridoxine phosphate => Pyridoxal phosphate. Pyridoxine phosphate + Oxygen <=> Hydrogen peroxide + Pyridoxal phosphate (R00278, EC 1.4.3.5). Catalysed by pyridoxamine 5'-phosphate oxidase: PA1R_gp4648.

## Further reactions
  O-Phospho-4-hydroxy-L-threonine => 4-Hydroxy-L-threonine. O-Phospho-4-hydroxy-L-threonine + H2O <=> 4-Hydroxy-L-threonine + Orthophosphate (R05086, EC 4.2.3.1). Catalysed by threonine synthase: PA1R_gp1592.
  Pyridoxal => Pyridoxal phosphate. ATP + Pyridoxal <=> ADP + Pyridoxal phosphate (R00174, EC 2.7.1.35). Catalysed by pyridoxine kinase: PA1R_gp3450.
  Pyridoxine <=> Pyridoxal. Pyridoxine + Oxygen <=> Pyridoxal + Hydrogen peroxide (R01711, EC 1.4.3.5). Catalysed by pyridoxamine 5'-phosphate oxidase: PA1R_gp4648.
  Pyridoxine => Pyridoxine phosphate. ATP + Pyridoxine <=> ADP + Pyridoxine phosphate (R01909, EC 2.7.1.35). Catalysed by pyridoxine kinase: PA1R_gp3450.
  Pyridoxamine phosphate => Pyridoxal phosphate. Pyridoxamine phosphate + H2O + Oxygen <=> Pyridoxal phosphate + Ammonia + Hydrogen peroxide (R00277, EC 1.4.3.5). Catalysed by pyridoxamine 5'-phosphate oxidase: PA1R_gp4648.
  Pyridoxamine <=> Pyridoxal. Pyridoxamine + H2O + Oxygen <=> Pyridoxal + Ammonia + Hydrogen peroxide (R01710, EC 1.4.3.5). Catalysed by pyridoxamine 5'-phosphate oxidase: PA1R_gp4648.
  Pyridoxamine => Pyridoxamine phosphate. ATP + Pyridoxamine <=> ADP + Pyridoxamine phosphate (R02493, EC 2.7.1.35). Catalysed by pyridoxine kinase: PA1R_gp3450.

This pathway is Vitamin B6 metabolism - Pseudomonas aeruginosa PA1R.
KEGG pathway paer00750
Class: Metabolism > Metabolism of cofactors and vitamins

## Modules complete in this genome
  Pyridoxal phosphate biosynthesis, erythrose-4P => pyridoxal-P (M00124)
